4_gapfilling_aucome (AuReMe/MeneVal): 8-oxo-(d)GTP detoxification I
Organism: an organism or community that the file does not name
4 reactions and 1 gene.

- GTP + 2 hydroxyl radical → 8-oxo-GTP + H2O in the cytosol. RXN-11409, no gene assigned.
- 8-oxo-GTP + H2O → H+ + 8-oxo-GMP + diphosphate in the cytosol. RXN-11397, encoded by c0117.
- dGTP + 2 hydroxyl radical → 8-oxo-dGTP + H2O in the cytosol. RXN-11410, no gene assigned.
- 8-oxo-dGTP + H2O → H+ + 8-oxo-dGMP + diphosphate in the cytosol. 8-oxo-dGTP diphosphohydrolase, encoded by c0117.